Path2Models BMID000000142227: Linoleic acid metabolism
Organism: Salmonella enterica subsp. enterica serovar Javiana str. CFSAN001992
1 reaction and 1 gene.
The model assigns no subsystems; reactions are grouped by the KEGG pathway of their KEGG reaction, so a group may be only a fragment of its pathway. Arrows are two-way because the pipeline did not curate directions.

reaction | equation | compartment | EC | gene rule | PMID
Phosphatidylcholine 2-acylhydrolase | linoleate + 1-acylglycerophosphocholine ⇌ a 1,2-diacyl-sn-glycero-3-phosphocholine + H2O | intracellular | 3.1.1.4 | CFSAN001992_13900 | -